Biosynthesis of amino acids - Sporosarcina pasteurii
KEGG pathway spae01230
Organism: Sporosarcina pasteurii (Prokaryotes > Bacteria > Bacilli > Sporosarcina)
Derived from the reference map by orthology, which does not show that the pathway is active here.
Only part of this genome's gene assignments is listed here.
Class: Pathway map

Valine/isoleucine biosynthesis, pyruvate => valine / 2-oxobutanoate => isoleucine (module M00019, complete in this genome)
(1) Pyruvate => (S)-2-Acetolactate. (S)-2-Acetolactate + CO2 <=> 2 Pyruvate (R00226, EC 2.2.1.6). Catalysed by acetolactate synthase I/II/III large subunit: E2C16_03285, ilvB (E2C16_12120); acetolactate synthase I/III small subunit: ilvN (E2C16_12115).
(2) (S)-2-Acetolactate <=> 3-Hydroxy-3-methyl-2-oxobutanoic acid (R05071, EC 1.1.1.86). Catalysed by ketol-acid reductoisomerase: ilvC (E2C16_12110).
(3) 3-Hydroxy-3-methyl-2-oxobutanoic acid => (R)-2,3-Dihydroxy-3-methylbutanoate. (R)-2,3-Dihydroxy-3-methylbutanoate + NADP+ <=> 3-Hydroxy-3-methyl-2-oxobutanoic acid + NADPH + H+ (R04440, EC 1.1.1.86). Catalysed by ketol-acid reductoisomerase: ilvC.
  Alternative to steps 2-3: (S)-2-Acetolactate => (R)-2,3-Dihydroxy-3-methylbutanoate. (R)-2,3-Dihydroxy-3-methylbutanoate + NADP+ <=> (S)-2-Acetolactate + NADPH + H+ (R04439, EC 1.1.1.86). Catalysed by ketol-acid reductoisomerase: ilvC.
(4) (R)-2,3-Dihydroxy-3-methylbutanoate => 3-Methyl-2-oxobutanoic acid. (R)-2,3-Dihydroxy-3-methylbutanoate <=> 3-Methyl-2-oxobutanoic acid + H2O (R04441, EC 4.2.1.9). Catalysed by dihydroxy-acid dehydratase: ilvD (E2C16_02030), ilvD (E2C16_02035).
(5) 3-Methyl-2-oxobutanoic acid <=> L-Valine. L-Valine + 2-Oxoglutarate <=> 3-Methyl-2-oxobutanoic acid + L-Glutamate (R01214, EC 2.6.1.42). Catalysed by branched-chain amino acid aminotransferase: E2C16_07715.
(6) New starting compound: 2-Oxobutanoate => (S)-2-Aceto-2-hydroxybutanoate. Pyruvate + 2-Oxobutanoate <=> (S)-2-Aceto-2-hydroxybutanoate + CO2 (R08648, EC 2.2.1.6). Catalysed by acetolactate synthase I/II/III large subunit: E2C16_03285, ilvB; acetolactate synthase I/III small subunit: ilvN.
(7) (S)-2-Aceto-2-hydroxybutanoate <=> (R)-3-Hydroxy-3-methyl-2-oxopentanoate (R05069, EC 1.1.1.86). Catalysed by ketol-acid reductoisomerase: ilvC.
(8) (R)-3-Hydroxy-3-methyl-2-oxopentanoate => (R)-2,3-Dihydroxy-3-methylpentanoate. (R)-2,3-Dihydroxy-3-methylpentanoate + NADP+ <=> (R)-3-Hydroxy-3-methyl-2-oxopentanoate + NADPH + H+ (R05068, EC 1.1.1.86). Catalysed by ketol-acid reductoisomerase: ilvC.
(9) (R)-2,3-Dihydroxy-3-methylpentanoate => (S)-3-Methyl-2-oxopentanoic acid. (R)-2,3-Dihydroxy-3-methylpentanoate <=> (S)-3-Methyl-2-oxopentanoic acid + H2O (R05070, EC 4.2.1.9). Catalysed by dihydroxy-acid dehydratase: ilvD.
(10) (S)-3-Methyl-2-oxopentanoic acid <=> L-Isoleucine. L-Isoleucine + 2-Oxoglutarate <=> (S)-3-Methyl-2-oxopentanoic acid + L-Glutamate (R02199, EC 2.6.1.42). Catalysed by branched-chain amino acid aminotransferase: E2C16_07715.

Lysine biosynthesis, DAP dehydrogenase pathway, aspartate => lysine (module M00526, complete in this genome)
(1) L-Aspartate => 4-Phospho-L-aspartate. ATP + L-Aspartate <=> ADP + 4-Phospho-L-aspartate (R00480, EC 2.7.2.4). Catalysed by aspartate kinase: E2C16_03115, E2C16_09195, E2C16_13275.
(2) 4-Phospho-L-aspartate => L-Aspartate 4-semialdehyde. L-Aspartate 4-semialdehyde + Orthophosphate + NADP+ <=> 4-Phospho-L-aspartate + NADPH + H+ (R02291, EC 1.2.1.11). Catalysed by aspartate-semialdehyde dehydrogenase: E2C16_08365.
(3) L-Aspartate 4-semialdehyde => (2S,4S)-4-Hydroxy-2,3,4,5-tetrahydrodipicolinate. L-Aspartate 4-semialdehyde + Pyruvate <=> (2S,4S)-4-Hydroxy-2,3,4,5-tetrahydrodipicolinate + H2O (R10147, EC 4.3.3.7). Catalysed by 4-hydroxy-tetrahydrodipicolinate synthase: dapA (E2C16_04355), dapA (E2C16_08360).
(4) (2S,4S)-4-Hydroxy-2,3,4,5-tetrahydrodipicolinate => 2,3,4,5-Tetrahydrodipicolinate. 2,3,4,5-Tetrahydrodipicolinate + NAD+ + H2O <=> (2S,4S)-4-Hydroxy-2,3,4,5-tetrahydrodipicolinate + NADH + H+ (R04198, EC 1.17.1.8). Catalysed by 4-hydroxy-tetrahydrodipicolinate reductase: E2C16_07365. Alternatively: 2,3,4,5-Tetrahydrodipicolinate + NADP+ + H2O <=> (2S,4S)-4-Hydroxy-2,3,4,5-tetrahydrodipicolinate + NADPH + H+ (R04199, EC 1.17.1.8). Catalysed by 4-hydroxy-tetrahydrodipicolinate reductase: E2C16_07365.
(5) 2,3,4,5-Tetrahydrodipicolinate => L-2-Amino-6-oxoheptanedioate. L-2-Amino-6-oxoheptanedioate <=> 2,3,4,5-Tetrahydrodipicolinate + H2O (R04336). Non-enzymatic.
(6) L-2-Amino-6-oxoheptanedioate => meso-2,6-Diaminoheptanedioate. meso-2,6-Diaminoheptanedioate + NADP+ + H2O <=> L-2-Amino-6-oxoheptanedioate + Ammonia + NADPH + H+ (R02755, EC 1.4.1.16). Catalysed by diaminopimelate dehydrogenase: E2C16_02965.
(7) meso-2,6-Diaminoheptanedioate => L-Lysine. meso-2,6-Diaminoheptanedioate <=> L-Lysine + CO2 (R00451, EC 4.1.1.20). Catalysed by diaminopimelate decarboxylase: lysA (E2C16_07645).

Shikimate pathway, phosphoenolpyruvate + erythrose-4P => chorismate (module M00022, complete in this genome)
(1) Phosphoenolpyruvate + D-Erythrose 4-phosphate => 2-Dehydro-3-deoxy-D-arabino-heptonate 7-phosphate. Phosphoenolpyruvate + D-Erythrose 4-phosphate + H2O <=> 2-Dehydro-3-deoxy-D-arabino-heptonate 7-phosphate + Orthophosphate (R01826, EC 2.5.1.54). Catalysed by 3-deoxy-7-phosphoheptulonate synthase / chorismate mutase: aroF (E2C16_02570).
(2) 2-Dehydro-3-deoxy-D-arabino-heptonate 7-phosphate => 3-Dehydroquinate. 2-Dehydro-3-deoxy-D-arabino-heptonate 7-phosphate <=> 3-Dehydroquinate + Orthophosphate (R03083, EC 4.2.3.4). Catalysed by 3-dehydroquinate synthase: E2C16_07435.
(3) 3-Dehydroquinate => 3-Dehydroshikimate. 3-Dehydroquinate <=> 3-Dehydroshikimate + H2O (R03084, EC 4.2.1.10). Catalysed by 3-dehydroquinate dehydratase II: aroQ (E2C16_06060).
(4) 3-Dehydroshikimate => Shikimate. Shikimate + NADP+ <=> 3-Dehydroshikimate + NADPH + H+ (R02413, EC 1.1.1.25). Catalysed by shikimate dehydrogenase: aroE (E2C16_06560).
(5) Shikimate => Shikimate 3-phosphate. ATP + Shikimate <=> ADP + Shikimate 3-phosphate (R02412, EC 2.7.1.71). Catalysed by shikimate kinase: E2C16_06140.
(6) Shikimate 3-phosphate => 5-O-(1-Carboxyvinyl)-3-phosphoshikimate. Phosphoenolpyruvate + Shikimate 3-phosphate <=> Orthophosphate + 5-O-(1-Carboxyvinyl)-3-phosphoshikimate (R03460, EC 2.5.1.19). Catalysed by 3-phosphoshikimate 1-carboxyvinyltransferase: aroA (E2C16_07415).
(7) 5-O-(1-Carboxyvinyl)-3-phosphoshikimate => Chorismate. 5-O-(1-Carboxyvinyl)-3-phosphoshikimate <=> Chorismate + Orthophosphate (R01714, EC 4.2.3.5). Catalysed by chorismate synthase: aroC (E2C16_07440).

Glycolysis, core module involving three-carbon compounds (module M00002, complete in this genome)
(1) Glycerone phosphate <=> D-Glyceraldehyde 3-phosphate. D-Glyceraldehyde 3-phosphate <=> Glycerone phosphate (R01015, EC 5.3.1.1). Catalysed by triosephosphate isomerase (TIM): E2C16_00935.
(2) D-Glyceraldehyde 3-phosphate <=> 3-Phospho-D-glyceroyl phosphate. D-Glyceraldehyde 3-phosphate + Orthophosphate + NAD+ <=> 3-Phospho-D-glyceroyl phosphate + NADH + H+ (R01061, EC 1.2.1.12, 1.2.1.59). Catalysed by glyceraldehyde 3-phosphate dehydrogenase (phosphorylating): gap (E2C16_00925); glyceraldehyde-3-phosphate dehydrogenase (NAD(P)+) (phosphorylating): E2C16_02830. Alternatively: D-Glyceraldehyde 3-phosphate + Orthophosphate + NADP+ <=> 3-Phospho-D-glyceroyl phosphate + NADPH + H+ (R01063, EC 1.2.1.59). Catalysed by glyceraldehyde-3-phosphate dehydrogenase (NAD(P)+) (phosphorylating): E2C16_02830.
(3) 3-Phospho-D-glyceroyl phosphate <=> 3-Phospho-D-glycerate. ATP + 3-Phospho-D-glycerate <=> ADP + 3-Phospho-D-glyceroyl phosphate (R01512, EC 2.7.2.3). Catalysed by phosphoglycerate kinase: E2C16_00930.
(4) 3-Phospho-D-glycerate <=> 2-Phospho-D-glycerate. 2-Phospho-D-glycerate <=> 3-Phospho-D-glycerate (R01518, EC 5.4.2.11, 5.4.2.12). Catalysed by 2,3-bisphosphoglycerate-dependent phosphoglycerate mutase: E2C16_03235, E2C16_13980; 2,3-bisphosphoglycerate-independent phosphoglycerate mutase: E2C16_00940; 2,3-bisphosphoglycerate-dependent phosphoglycerate mutase: E2C16_02355.
(5) 2-Phospho-D-glycerate <=> Phosphoenolpyruvate. 2-Phospho-D-glycerate <=> Phosphoenolpyruvate + H2O (R00658, EC 4.2.1.11). Catalysed by enolase 1/2/3: E2C16_00945.
(6) Phosphoenolpyruvate => Pyruvate. ATP + Pyruvate <=> ADP + Phosphoenolpyruvate (R00200, EC 2.7.1.40). Catalysed by pyruvate kinase: pyk (E2C16_02760).

Threonine biosynthesis, aspartate => homoserine => threonine (module M00018, complete in this genome)
(1) L-Aspartate => 4-Phospho-L-aspartate. Reaction R00480 (E2C16_03115, E2C16_09195, E2C16_13275), as in step 1 of module M00526.
(2) 4-Phospho-L-aspartate => L-Aspartate 4-semialdehyde. Reaction R02291 (E2C16_08365), as in step 2 of module M00526.
(3) L-Aspartate 4-semialdehyde => L-Homoserine. L-Homoserine + NAD+ <=> L-Aspartate 4-semialdehyde + NADH + H+ (R01773, EC 1.1.1.3). Catalysed by homoserine dehydrogenase: E2C16_12330, E2C16_13270. Alternatively: L-Homoserine + NADP+ <=> L-Aspartate 4-semialdehyde + NADPH + H+ (R01775, EC 1.1.1.3). Catalysed by homoserine dehydrogenase: E2C16_12330, E2C16_13270.
(4) L-Homoserine => O-Phospho-L-homoserine. ATP + L-Homoserine <=> ADP + O-Phospho-L-homoserine (R01771, EC 2.7.1.39). Catalysed by homoserine kinase: E2C16_13260.
(5) O-Phospho-L-homoserine => L-Threonine. O-Phospho-L-homoserine + H2O <=> L-Threonine + Orthophosphate (R01466, EC 4.2.3.1). Catalysed by threonine synthase: E2C16_13265.

Pentose phosphate pathway, non-oxidative phase, fructose-6P => ribose-5P (module M00007, complete in this genome)
(1) D-Fructose 6-phosphate + D-Glyceraldehyde 3-phosphate <=> D-Erythrose 4-phosphate + D-Xylulose 5-phosphate (R01067, EC 2.2.1.1). Catalysed by transketolase: tkt (E2C16_08190).
(2) D-Erythrose 4-phosphate + D-Fructose 6-phosphate <=> Sedoheptulose 7-phosphate + D-Glyceraldehyde 3-phosphate. Sedoheptulose 7-phosphate + D-Glyceraldehyde 3-phosphate <=> D-Erythrose 4-phosphate + D-Fructose 6-phosphate (R08575, EC 2.2.1.2). Catalysed by transaldolase: fsa (E2C16_11620).
(3) Sedoheptulose 7-phosphate + D-Glyceraldehyde 3-phosphate <=> D-Ribose 5-phosphate + D-Xylulose 5-phosphate (R01641, EC 2.2.1.1). Catalysed by transketolase: tkt.
(4) D-Xylulose 5-phosphate <=> D-Ribulose 5-phosphate. D-Ribulose 5-phosphate <=> D-Xylulose 5-phosphate (R01529, EC 5.1.3.1). Catalysed by ribulose-phosphate 3-epimerase: E2C16_08845.
(5) D-Ribulose 5-phosphate <=> D-Ribose 5-phosphate. D-Ribose 5-phosphate <=> D-Ribulose 5-phosphate (R01056, EC 5.3.1.6). Catalysed by ribose 5-phosphate isomerase B: E2C16_10800, rpiB (E2C16_11560).

Serine biosynthesis, glycerate-3P => serine (module M00020, complete in this genome)
(1) 3-Phospho-D-glycerate <=> 3-Phosphonooxypyruvate. 3-Phospho-D-glycerate + NAD+ <=> 3-Phosphonooxypyruvate + NADH + H+ (R01513, EC 1.1.1.95). Catalysed by D-3-phosphoglycerate dehydrogenase / 2-oxoglutarate reductase: E2C16_02045, E2C16_12570.
(2) 3-Phosphonooxypyruvate <=> O-Phospho-L-serine. O-Phospho-L-serine + 2-Oxoglutarate <=> 3-Phosphonooxypyruvate + L-Glutamate (R04173, EC 2.6.1.52). Catalysed by phosphoserine aminotransferase: serC (E2C16_12575).
(3) O-Phospho-L-serine => L-Serine. O-Phospho-L-serine + H2O <=> L-Serine + Orthophosphate (R00582, EC 3.1.3.3). Catalysed by phosphoserine phosphatase: E2C16_02040.

Citrate cycle, first carbon oxidation, oxaloacetate => 2-oxoglutarate (module M00010, complete in this genome)
(1) Oxaloacetate + Acetyl-CoA => Citrate. Citrate + CoA <=> Acetyl-CoA + H2O + Oxaloacetate (R00351, EC 2.3.3.1, 2.3.3.5). Catalysed by citrate synthase: citZ (E2C16_02775).
(2) Citrate => Isocitrate. Citrate <=> cis-Aconitate + H2O (R01325, EC 4.2.1.3). Catalysed by aconitate hydratase: acnA (E2C16_05735), acnA (E2C16_11020). Then: Isocitrate <=> cis-Aconitate + H2O (R01900, EC 4.2.1.3). Catalysed by aconitate hydratase: acnA. Alternatively: Citrate <=> Isocitrate (R01324, EC 4.2.1.3). Catalysed by aconitate hydratase: acnA.
(3) Isocitrate => 2-Oxoglutarate. Isocitrate + NADP+ <=> Oxalosuccinate + NADPH + H+ (R01899, EC 1.1.1.42). Catalysed by isocitrate dehydrogenase: E2C16_02780. Then: Oxalosuccinate <=> 2-Oxoglutarate + CO2 (R00268, EC 1.1.1.42). Catalysed by isocitrate dehydrogenase: E2C16_02780. Alternatively: Isocitrate + NADP+ <=> 2-Oxoglutarate + CO2 + NADPH + H+ (R00267, EC 1.1.1.42). Catalysed by isocitrate dehydrogenase: E2C16_02780.

Proline biosynthesis, glutamate => proline (module M00015, complete in this genome)
(1) L-Glutamate => L-Glutamyl 5-phosphate. ATP + L-Glutamate <=> ADP + L-Glutamyl 5-phosphate (R00239, EC 2.7.2.11). Catalysed by glutamate 5-kinase: E2C16_02135.
(2) L-Glutamyl 5-phosphate => L-Glutamate 5-semialdehyde. L-Glutamate 5-semialdehyde + Orthophosphate + NADP+ <=> L-Glutamyl 5-phosphate + NADPH + H+ (R03313, EC 1.2.1.41). Catalysed by glutamate-5-semialdehyde dehydrogenase: E2C16_02140.
(3) L-Glutamate 5-semialdehyde => (S)-1-Pyrroline-5-carboxylate. L-Glutamate 5-semialdehyde <=> (S)-1-Pyrroline-5-carboxylate + H2O (R03314). Non-enzymatic.
(4) (S)-1-Pyrroline-5-carboxylate => L-Proline. L-Proline + NADP+ <=> (S)-1-Pyrroline-5-carboxylate + NADPH + H+ (R01251, EC 1.5.1.2). Catalysed by pyrroline-5-carboxylate reductase: proC (E2C16_05830).

Arginine biosynthesis, ornithine => arginine (module M00844, complete in this genome)
(1) Carbamoyl phosphate + L-Ornithine => L-Citrulline. Carbamoyl phosphate + L-Ornithine <=> Orthophosphate + L-Citrulline (R01398, EC 2.1.3.3). Catalysed by ornithine carbamoyltransferase: argF (E2C16_02975).
(2) L-Citrulline + L-Aspartate => N-(L-Arginino)succinate. ATP + L-Citrulline + L-Aspartate <=> AMP + Diphosphate + N-(L-Arginino)succinate (R01954, EC 6.3.4.5). Catalysed by argininosuccinate synthase: E2C16_02055.
(3) N-(L-Arginino)succinate => L-Arginine + Fumarate. N-(L-Arginino)succinate <=> Fumarate + L-Arginine (R01086, EC 4.3.2.1). Catalysed by argininosuccinate lyase: argH (E2C16_00155), argH (E2C16_10580).

Cysteine biosynthesis, serine => cysteine (module M00021, complete in this genome)
(1) L-Serine => O-Acetyl-L-serine. L-Serine + Acetyl-CoA <=> O-Acetyl-L-serine + CoA (R00586, EC 2.3.1.30). Catalysed by serine O-acetyltransferase: cysE (E2C16_14135).
(2) O-Acetyl-L-serine + Hydrogen sulfide => L-Cysteine. O-Acetyl-L-serine + Hydrogen sulfide <=> L-Cysteine + Acetate (R00897, EC 2.5.1.47). Catalysed by cysteine synthase: cysK (E2C16_04375), cysK (E2C16_12900).

Histidine biosynthesis, PRPP => histidine (module M00026, partly present)
(1) 5-Phospho-alpha-D-ribose 1-diphosphate => 1-(5-Phospho-D-ribosyl)-ATP. 1-(5-Phospho-D-ribosyl)-ATP + Diphosphate <=> ATP + 5-Phospho-alpha-D-ribose 1-diphosphate (R01071, EC 2.4.2.17). Catalysed by ATP phosphoribosyltransferase: E2C16_02070; ATP phosphoribosyltransferase regulatory subunit: hisZ (E2C16_02065).
(2) 1-(5-Phospho-D-ribosyl)-ATP => Phosphoribosyl-AMP. 1-(5-Phospho-D-ribosyl)-ATP + H2O <=> Phosphoribosyl-AMP + Diphosphate (R04035, EC 3.6.1.31). Catalysed by phosphoribosyl-AMP cyclohydrolase / phosphoribosyl-ATP pyrophosphohydrolase: E2C16_02095.
(3) Phosphoribosyl-AMP => 5-(5-Phospho-D-ribosylaminoformimino)-1-(5-phosphoribosyl)-imidazole-4-carboxamide. Phosphoribosyl-AMP + H2O <=> 5-(5-Phospho-D-ribosylaminoformimino)-1-(5-phosphoribosyl)-imidazole-4-carboxamide (R04037, EC 3.5.4.19). Catalysed by phosphoribosyl-AMP cyclohydrolase / phosphoribosyl-ATP pyrophosphohydrolase: E2C16_02095.
(4) 5-(5-Phospho-D-ribosylaminoformimino)-1-(5-phosphoribosyl)-imidazole-4-carboxamide <=> N-(5'-Phospho-D-1'-ribulosylformimino)-5-amino-1-(5''-phospho-D-ribosyl)-4-imidazolecarboxamide (R04640, EC 5.3.1.16). Catalysed by phosphoribosylformimino-5-aminoimidazole carboxamide ribotide isomerase: hisA (E2C16_02085).
(5) N-(5'-Phospho-D-1'-ribulosylformimino)-5-amino-1-(5''-phospho-D-ribosyl)-4-imidazolecarboxamide => D-erythro-1-(Imidazol-4-yl)glycerol 3-phosphate. N-(5'-Phospho-D-1'-ribulosylformimino)-5-amino-1-(5''-phospho-D-ribosyl)-4-imidazolecarboxamide + L-Glutamine <=> D-erythro-1-(Imidazol-4-yl)glycerol 3-phosphate + 1-(5'-Phosphoribosyl)-5-amino-4-imidazolecarboxamide + L-Glutamate (R04558, EC 4.3.2.10). Catalysed by imidazole glycerol-phosphate synthase subunit HisF: hisF (E2C16_02090).
(6) D-erythro-1-(Imidazol-4-yl)glycerol 3-phosphate => 3-(Imidazol-4-yl)-2-oxopropyl phosphate. D-erythro-1-(Imidazol-4-yl)glycerol 3-phosphate <=> 3-(Imidazol-4-yl)-2-oxopropyl phosphate + H2O (R03457, EC 4.2.1.19). Catalysed by imidazoleglycerol-phosphate dehydratase: hisB (E2C16_02080).
(7) 3-(Imidazol-4-yl)-2-oxopropyl phosphate => L-Histidinol phosphate. L-Histidinol phosphate + 2-Oxoglutarate <=> 3-(Imidazol-4-yl)-2-oxopropyl phosphate + L-Glutamate (R03243, EC 2.6.1.9). Catalysed by histidinol-phosphate aminotransferase: E2C16_07425.
(8) L-Histidinol phosphate => L-Histidinol. L-Histidinol phosphate + H2O <=> L-Histidinol + Orthophosphate (R03013, EC 3.1.3.15). Catalysed by histidinol-phosphatase (PHP family): E2C16_02060.
(9) L-Histidinol => L-Histidinal. L-Histidinol + NAD+ <=> L-Histidinal + NADH + H+ (R03012, EC 1.1.1.23). Catalysed by histidinol dehydrogenase: hisD (E2C16_02075).
(10) L-Histidinal => L-Histidine. L-Histidinal + H2O + NAD+ <=> L-Histidine + NADH + H+ (R01163, EC 1.1.1.23). Catalysed by histidinol dehydrogenase: hisD.

Methionine biosynthesis, aspartate => homoserine => methionine (module M00017, partly present)
(1) L-Aspartate => 4-Phospho-L-aspartate. Reaction R00480 (E2C16_03115, E2C16_09195, E2C16_13275), as in step 1 of module M00526.
(2) 4-Phospho-L-aspartate => L-Aspartate 4-semialdehyde. Reaction R02291 (E2C16_08365), as in step 2 of module M00526.
(3) L-Aspartate 4-semialdehyde => L-Homoserine. Reaction R01773 (E2C16_12330, E2C16_13270), as in step 3 of module M00018. Alternatively: Reaction R01775 (E2C16_12330, E2C16_13270), as in step 3 of module M00018.
(4) L-Homoserine => O-Succinyl-L-homoserine. Succinyl-CoA + L-Homoserine <=> CoA + O-Succinyl-L-homoserine (R01777, EC 2.3.1.46). Catalysed by homoserine O-acetyltransferase/O-succinyltransferase: E2C16_12335; homoserine O-succinyltransferase/O-acetyltransferase: metA (E2C16_02005).
(5) O-Succinyl-L-homoserine => L-Cystathionine. O-Succinyl-L-homoserine + L-Cysteine <=> L-Cystathionine + Succinate (R03260, EC 2.5.1.48). Catalysed by cystathionine gamma-synthase: E2C16_15595.
(6) From the product of step 3: L-Homoserine => O-Phospho-L-homoserine. Reaction R01771 (E2C16_13260), as in step 4 of module M00018.
(7) O-Phospho-L-homoserine => L-Cystathionine. Reaction R13363.
(8) L-Cystathionine => L-Homocysteine. L-Cystathionine + H2O <=> L-Homocysteine + Ammonia + Pyruvate (R01286, EC 4.4.1.13). Catalysed by cysteine-S-conjugate beta-lyase: E2C16_01440.
(9) L-Homocysteine => L-Methionine. Reaction R00946 or R04405.

Tryptophan biosynthesis, chorismate => tryptophan (module M00023, partly present)
(1) Chorismate => Anthranilate. Chorismate + Ammonia <=> Anthranilate + Pyruvate + H2O (R00985, EC 4.1.3.27). Catalysed by anthranilate synthase component I: E2C16_13690. Alternatively: Chorismate + L-Glutamine <=> Anthranilate + Pyruvate + L-Glutamate (R00986, EC 4.1.3.27). Catalysed by anthranilate synthase component I: E2C16_13690.
(2) Anthranilate => N-(5-Phospho-D-ribosyl)anthranilate. N-(5-Phospho-D-ribosyl)anthranilate + Diphosphate <=> Anthranilate + 5-Phospho-alpha-D-ribose 1-diphosphate (R01073, EC 2.4.2.18). Catalysed by anthranilate phosphoribosyltransferase: trpD (E2C16_13695).
(3) N-(5-Phospho-D-ribosyl)anthranilate <=> 1-(2-Carboxyphenylamino)-1-deoxy-D-ribulose 5-phosphate (R03509, EC 5.3.1.24). Catalysed by phosphoribosylanthranilate isomerase: E2C16_13705.
(4) 1-(2-Carboxyphenylamino)-1-deoxy-D-ribulose 5-phosphate => Indoleglycerol phosphate. 1-(2-Carboxyphenylamino)-1-deoxy-D-ribulose 5-phosphate <=> Indoleglycerol phosphate + CO2 + H2O (R03508, EC 4.1.1.48). Catalysed by indole-3-glycerol phosphate synthase: trpC (E2C16_13700).
(5) Indoleglycerol phosphate => L-Tryptophan. L-Serine + Indoleglycerol phosphate <=> L-Tryptophan + D-Glyceraldehyde 3-phosphate + H2O (R02722, EC 4.2.1.20). Catalysed by tryptophan synthase alpha chain: E2C16_13715; tryptophan synthase beta chain: trpB (E2C16_13710).

Phenylalanine biosynthesis, chorismate => phenylpyruvate => phenylalanine (module M00024, partly present)
(1) Chorismate <=> Prephenate (R01715, EC 5.4.99.5). Catalysed by chorismate mutase: aroH (E2C16_07430); chorismate mutase: E2C16_04940; 3-deoxy-7-phosphoheptulonate synthase / chorismate mutase: aroF.
(2) Prephenate => Phenylpyruvate. Prephenate <=> Phenylpyruvate + H2O + CO2 (R01373, EC 4.2.1.51). Catalysed by prephenate dehydratase: pheA (E2C16_04945).
(3) Phenylpyruvate => L-Phenylalanine. L-Phenylalanine + 2-Oxoglutarate <=> Phenylpyruvate + L-Glutamate (R00694, EC 2.6.1.1, 2.6.1.9). Catalysed by aspartate aminotransferase: E2C16_07320; histidinol-phosphate aminotransferase: E2C16_07425.

Tyrosine biosynthesis, chorismate => HPP => tyrosine (module M00025, partly present)
(1) Chorismate => Prephenate. Reaction R01715 (aroH, E2C16_04940, aroF), as in step 1 of module M00024.
(2) Prephenate => 3-(4-Hydroxyphenyl)pyruvate. Prephenate + NAD+ <=> 3-(4-Hydroxyphenyl)pyruvate + CO2 + NADH + H+ (R01728, EC 1.3.1.12). Catalysed by prephenate dehydrogenase: E2C16_07420.
(3) 3-(4-Hydroxyphenyl)pyruvate => L-Tyrosine. L-Tyrosine + 2-Oxoglutarate <=> 3-(4-Hydroxyphenyl)pyruvate + L-Glutamate (R00734, EC 2.6.1.1, 2.6.1.9). Catalysed by aspartate aminotransferase: E2C16_07320; histidinol-phosphate aminotransferase: E2C16_07425.

Isoleucine biosynthesis, pyruvate => 2-oxobutanoate (module M00535, partly present)
(1) Pyruvate => (R)-2-Methylmalate. Reaction R07399.
(2) (R)-2-Methylmalate => 2-Methylmaleate. (R)-2-Methylmalate <=> 2-Methylmaleate + H2O (R03896, EC 4.2.1.35). Catalysed by 3-isopropylmalate/(R)-2-methylmalate dehydratase large subunit: leuC (E2C16_12095); 3-isopropylmalate/(R)-2-methylmalate dehydratase small subunit: leuD (E2C16_12090).
(3) 2-Methylmaleate => D-erythro-3-Methylmalate. 2-Methylmaleate + H2O <=> D-erythro-3-Methylmalate (R03898, EC 4.2.1.35). Catalysed by 3-isopropylmalate/(R)-2-methylmalate dehydratase large subunit: leuC; 3-isopropylmalate/(R)-2-methylmalate dehydratase small subunit: leuD.
(4) D-erythro-3-Methylmalate => 2-Oxobutanoate. 2-Oxobutanoate + CO2 + NADH + H+ <=> D-erythro-3-Methylmalate + NAD+ (R00994, EC 1.1.1.85). Catalysed by 3-isopropylmalate dehydrogenase: leuB (E2C16_12100).

Formaldehyde assimilation, ribulose monophosphate pathway (module M00345, partly present)
(1) D-Ribulose 5-phosphate + Formaldehyde <=> D-arabino-Hex-3-ulose 6-phosphate. Reaction R05338.
(2) D-arabino-Hex-3-ulose 6-phosphate <=> D-Fructose 6-phosphate. Reaction R05339.
(3) D-Fructose 6-phosphate <=> D-Fructose 1,6-bisphosphate. ATP + D-Fructose 6-phosphate <=> ADP + D-Fructose 1,6-bisphosphate (R00756, EC 2.7.1.11). Catalysed by 6-phosphofructokinase 1: pfkA (E2C16_02755).
(4) D-Fructose 1,6-bisphosphate <=> D-Glyceraldehyde 3-phosphate. D-Fructose 1,6-bisphosphate <=> Glycerone phosphate + D-Glyceraldehyde 3-phosphate (R01068, EC 4.1.2.13). Catalysed by fructose-bisphosphate aldolase, class II: E2C16_11625.

Further reactions
  N-Acetyl-L-2-amino-6-oxopimelate => N6-Acetyl-LL-2,6-diaminoheptanedioate. N6-Acetyl-LL-2,6-diaminoheptanedioate + 2-Oxoglutarate <=> N-Acetyl-L-2-amino-6-oxopimelate + L-Glutamate (R04467, EC 2.6.1.-). Catalysed by aminotransferase: E2C16_03930, E2C16_11360.
  N-Acetyl-L-citrulline => L-Citrulline. N-Acetyl-L-citrulline + H2O <=> Acetate + L-Citrulline (R09107, EC 3.5.1.16). Catalysed by acetylornithine deacetylase: E2C16_00710.
  2,3,4,5-Tetrahydrodipicolinate => LL-2,6-Diaminoheptanedioate. LL-2,6-Diaminoheptanedioate + 2-Oxoglutarate <=> 2,3,4,5-Tetrahydrodipicolinate + L-Glutamate + H2O (R07613, EC 2.6.1.83). Catalysed by LL-diaminopimelate aminotransferase: E2C16_05595.
  L-Threonine => 2-Oxobutanoate. L-Threonine <=> 2-Oxobutanoate + Ammonia (R00996, EC 4.3.1.19). Catalysed by threonine dehydratase: E2C16_05795.
  L-Methionine => S-Adenosyl-L-methionine. Orthophosphate + Diphosphate + S-Adenosyl-L-methionine <=> ATP + L-Methionine + H2O (R00177, EC 2.5.1.6). Catalysed by S-adenosylmethionine synthetase: E2C16_01715.
  S-Adenosyl-L-homocysteine => S-Ribosyl-L-homocysteine. S-Adenosyl-L-homocysteine + H2O <=> S-Ribosyl-L-homocysteine + Adenine (R00194, EC 3.2.2.9). Catalysed by adenosylhomocysteine nucleosidase: mtnN (E2C16_06580), E2C16_12665.
  N-Acetylornithine => L-Ornithine. N-Acetylornithine + H2O <=> Acetate + L-Ornithine (R00669, EC 3.5.1.16). Catalysed by acetylornithine deacetylase: E2C16_00710.
  L-Arginine => L-Ornithine + Urea. L-Arginine + H2O <=> L-Ornithine + Urea (R00551, EC 3.5.3.1). Catalysed by arginase: rocF (E2C16_14485).
  L-Arogenate => L-Phenylalanine. L-Arogenate <=> L-Phenylalanine + H2O + CO2 (R00691, EC 4.2.1.51). Catalysed by prephenate dehydratase: pheA.
  D-Ribose 5-phosphate => 5-Phospho-alpha-D-ribose 1-diphosphate. ATP + D-Ribose 5-phosphate <=> AMP + 5-Phospho-alpha-D-ribose 1-diphosphate (R01049, EC 2.7.6.1). Catalysed by ribose-phosphate pyrophosphokinase: E2C16_13085.
  L-Aspartate 4-semialdehyde => L-2,4-Diaminobutanoate. L-Glutamate + L-Aspartate 4-semialdehyde <=> 2-Oxoglutarate + L-2,4-Diaminobutanoate (R06977, EC 2.6.1.76). Catalysed by diaminobutyrate-2-oxoglutarate transaminase: ectB (E2C16_04030).
  Pyruvate => Oxaloacetate. ATP + Pyruvate + HCO3- <=> ADP + Orthophosphate + Oxaloacetate (R00344, EC 6.4.1.1). Catalysed by pyruvate carboxylase: pyc (E2C16_09250).
  3-Methyl-2-oxobutanoic acid => alpha-Isopropylmalate. alpha-Isopropylmalate + CoA <=> Acetyl-CoA + 3-Methyl-2-oxobutanoic acid + H2O (R01213, EC 2.3.3.13). Catalysed by 2-isopropylmalate synthase: E2C16_12105.
  alpha-Isopropylmalate => (2R,3S)-3-Isopropylmalate. (2R,3S)-3-Isopropylmalate <=> alpha-Isopropylmalate (R10170, EC 4.2.1.33). Catalysed by 3-isopropylmalate/(R)-2-methylmalate dehydratase large subunit: leuC; 3-isopropylmalate/(R)-2-methylmalate dehydratase small subunit: leuD.
  (2R,3S)-3-Isopropylmalate => 4-Methyl-2-oxopentanoate. (2R,3S)-3-Isopropylmalate + NAD+ <=> 4-Methyl-2-oxopentanoate + CO2 + NADH + H+ (R10052, EC 1.1.1.85). Catalysed by 3-isopropylmalate dehydrogenase: leuB.
  L-Aspartate <=> Oxaloacetate. L-Aspartate + 2-Oxoglutarate <=> Oxaloacetate + L-Glutamate (R00355, EC 2.6.1.1). Catalysed by aspartate aminotransferase: E2C16_07320.
  Glycine <=> L-Serine. 5,10-Methylenetetrahydrofolate + Glycine + H2O <=> Tetrahydrofolate + L-Serine (R00945, EC 2.1.2.1). Catalysed by glycine hydroxymethyltransferase: E2C16_11550.
  L-Serine => Pyruvate. L-Serine <=> Pyruvate + Ammonia (R00220, EC 4.3.1.17, 4.3.1.19). Catalysed by L-serine dehydratase: sdaAB (E2C16_08815); threonine dehydratase: E2C16_05795.
  (S)-1-Pyrroline-5-carboxylate => L-Proline. L-Proline + NAD+ <=> (S)-1-Pyrroline-5-carboxylate + NADH + H+ (R01248, EC 1.5.1.2). Catalysed by pyrroline-5-carboxylate reductase: proC.
  O-Phospho-L-serine => L-Cysteine. O-Phospho-L-serine + Hydrogen sulfide <=> L-Cysteine + Orthophosphate (R07274, EC 2.5.1.47). Catalysed by cysteine synthase: cysK.
  L-Histidinol => L-Histidine. L-Histidinol + 2 NAD+ + H2O <=> L-Histidine + 2 NADH + 2 H+ (R01158, EC 1.1.1.23). Catalysed by histidinol dehydrogenase: hisD.
  L-Leucine <=> 4-Methyl-2-oxopentanoate. L-Leucine + 2-Oxoglutarate <=> 4-Methyl-2-oxopentanoate + L-Glutamate (R01090, EC 2.6.1.42). Catalysed by branched-chain amino acid aminotransferase: E2C16_07715.

Modules complete in this genome
  Lysine biosynthesis, DAP dehydrogenase pathway, aspartate => lysine (M00526)
  Valine/isoleucine biosynthesis, pyruvate => valine / 2-oxobutanoate => isoleucine (M00019)
  Serine biosynthesis, glycerate-3P => serine (M00020)
  Cysteine biosynthesis, serine => cysteine (M00021)
  Shikimate pathway, phosphoenolpyruvate + erythrose-4P => chorismate (M00022)
  Ectoine biosynthesis, aspartate => ectoine (M00033)
  Citrate cycle, first carbon oxidation, oxaloacetate => 2-oxoglutarate (M00010)
  Glycolysis, core module involving three-carbon compounds (M00002)
  PRPP biosynthesis, ribose-5P => PRPP (M00005)
  Pentose phosphate pathway, non-oxidative phase, fructose-6P => ribose-5P (M00007)
  Proline biosynthesis, glutamate => proline (M00015)
  Threonine biosynthesis, aspartate => homoserine => threonine (M00018)
  Isoleucine biosynthesis, threonine => 2-oxobutanoate => isoleucine (M00570)
  Leucine biosynthesis, 2-oxoisovalerate => 2-oxoisocaproate (M00432)
  Arginine biosynthesis, ornithine => arginine (M00844)
